# Cardiolipin Biosynthesis CL(a-13:0/24:0/24:0/i-24:0) (SMP0345211)

Organism: Mus musculus
Category: Metabolite Pathway / Metabolic

## Description
Cardiolipin (CL) is an important component of the inner mitochondrial membrane where it constitutes about 20% of the total lipid composition. It is essential for the optimal function of numerous enzymes that are involved in mitochondrial energy metabolism (Wikipedia). Cardiolipin biosynthesis occurs mainly in the mitochondria, but there also exists an alternative synthesis route for CDP-diacylglycerol that takes place in the endoplasmic reticulum. This second route may supplement this pathway. All membrane-localized enzymes are coloured dark green in the image. First, dihydroxyacetone phosphate (or glycerone phosphate) from glycolysis is used by the cytosolic enzyme glycerol-3-phosphate dehydrogenase [NAD(+)] to synthesize sn-glycerol 3-phosphate. Second, the mitochondrial outer membrane enzyme glycerol-3-phosphate acyltransferase esterifies an acyl-group to the sn-1 position of sn-glycerol 3-phosphate to form 1-acyl-sn-glycerol 3-phosphate (lysophosphatidic acid or LPA). Third, the enzyme 1-acyl-sn-glycerol-3-phosphate acyltransferase converts LPA into phosphatidic acid (PA or 1,2-diacyl-sn-glycerol 3-phosphate) by esterifying an acyl-group to the sn-2 position of the glycerol backbone. PA is then transferred to the inner mitochondrial membrane to continue cardiolipin synthesis. Fourth, magnesium-dependent phosphatidate cytidylyltransferase catalyzes the conversion of PA into CDP-diacylglycerol. Fifth, CDP-diacylglycerol--glycerol-3-phosphate 3-phosphatidyltransferase synthesizes phosphatidylglycerophosphate (PGP). Sixth, phosphatidylglycerophosphatase and protein-tyrosine phosphatase dephosphorylates PGP to form phosphatidylglycerol (PG). Last, cardiolipin synthase catalyzes the synthesis of cardiolipin by transferring a phosphatidyl group from a second CDP-diacylglycerol to PG. It requires a divalent metal cation cofactor.

## References
PMID 3027100, PMID 3755721, PMID 3015943, PMID 1721057, PMID 16682971, PMID 16141072